Cardiolipin Biosynthesis CL(a-13:0/i-14:0/i-12:0/i-19:0)[rac] (PW398165)

Organism: Homo sapiens
Category: Metabolic

Reactions among these elements
1. Dihydroxyacetone phosphate + NADH => Glycerol 3-phosphate + NAD; catalyst: Glycerol-3-phosphate dehydrogenase [NAD(+)], cytoplasmic (GPD1)
2. Anteisotridecanoyl-CoA + Glycerol 3-phosphate => Coenzyme A + LysoPA(a-13:0/0:0); catalyst: Glycerol-3-phosphate acyltransferase (GPAM)
3. LysoPA(a-13:0/0:0) + Isotetradecanoyl-CoA => PA(a-13:0/i-14:0) + Coenzyme A; catalyst: 1-Acyl-sn-glycerol-3-phosphate acyltransferase epsilon (AGPAT5)
4. Cytidine triphosphate + PA(a-13:0/i-14:0) => Pyrophosphate + CDP-DG(a-13:0/i-14:0); catalyst: Phosphatidate cytidylyltransferase 2 (CDS2)
5. CDP-DG(a-13:0/i-14:0) + Glycerol 3-phosphate => PGP(a-13:0/i-14:0) + Cytidine monophosphate; catalyst: CDP-diacylglycerol--glycerol-3-phosphate 3-phosphatidyltransferase, mitochondrial (PGS1)

Proteins
Glycerol-3-phosphate dehydrogenase [NAD(+)], cytoplasmic (GPD1, P21695); 1-Acyl-sn-glycerol-3-phosphate acyltransferase epsilon (AGPAT5, Q9NUQ2); Phosphatidate cytidylyltransferase 2 (CDS2, O95674); CDP-diacylglycerol--glycerol-3-phosphate 3-phosphatidyltransferase, mitochondrial (PGS1, Q32NB8); Phosphatidylglycerophosphatase and protein-tyrosine phosphatase 1 (PTPMT1, Q8WUK0); Cardiolipin synthase (CRLS1, Q9UJA2); Glycerol-3-phosphate acyltransferase

Genes in the diagram
GPAM

Metabolites
Anteisotridecanoyl-CoA; CDP-DG(a-13:0/i-14:0); CDP-DG(i-12:0/i-19:0); Coenzyme A; Cytidine monophosphate; Cytidine triphosphate; Dihydroxyacetone phosphate; Glycerol 3-phosphate; Hydrogen Ion; Isotetradecanoyl-CoA; LysoPA(a-13:0/0:0); NAD; NADH; PA(a-13:0/i-14:0); PG(16:0/16:0); PGP(a-13:0/i-14:0); Phosphate; Pyrophosphate; Water

Description
Cardiolipin (CL) is an important component of the inner mitochondrial membrane where it constitutes about 20% of the total lipid composition. It is essential for the optimal function of numerous enzymes that are involved in mitochondrial energy metabolism (Wikipedia). Cardiolipin biosynthesis occurs mainly in the mitochondria, but there also exists an alternative synthesis route for CDP-diacylglycerol that takes place in the endoplasmic reticulum. This second route may supplement this pathway. All membrane-localized enzymes are coloured dark green in the image. First, dihydroxyacetone phosphate (or glycerone phosphate) from glycolysis is used by the cytosolic enzyme glycerol-3-phosphate dehydrogenase [NAD(+)] to synthesize sn-glycerol 3-phosphate. Second, the mitochondrial outer membrane enzyme glycerol-3-phosphate acyltransferase esterifies an acyl-group to the sn-1 position of sn-glycerol 3-phosphate to form 1-acyl-sn-glycerol 3-phosphate (lysophosphatidic acid or LPA). Third, the enzyme 1-acyl-sn-glycerol-3-phosphate acyltransferase converts LPA into phosphatidic acid (PA or 1,2-diacyl-sn-glycerol 3-phosphate) by esterifying an acyl-group to the sn-2 position of the glycerol backbone. PA is then transferred to the inner mitochondrial membrane to continue cardiolipin synthesis. Fourth, magnesium-dependent phosphatidate cytidylyltransferase catalyzes the conversion of PA into CDP-diacylglycerol. Fifth, CDP-diacylglycerol--glycerol-3-phosphate 3-phosphatidyltransferase synthesizes phosphatidylglycerophosphate (PGP). Sixth, phosphatidylglycerophosphatase and protein-tyrosine phosphatase dephosphorylates PGP to form phosphatidylglycerol (PG). Last, cardiolipin synthase catalyzes the synthesis of cardiolipin by transferring a phosphatidyl group from a second CDP-diacylglycerol to PG. It requires a divalent metal cation cofactor.

References
PMID 16678169, PMID 21173190, PMID 22409430, PMID 18238778, PMID 16460752